SRR22360819_bin.13 (ParkinsonLab/Chicken_microbiome): L-leucine degradation IV (Stickland reaction)
Organism: an organism or community that the file does not name
3 reactions and 1 gene.

1. L-Leucine:2-oxoglutarate aminotransferase, EC 2.6.1.42
   2-Oxoglutarate + L-Leucine <=> L-Glutamate + 4MOP  (cytosol)
   Genes: k141_38986_22221_21172

2. L-Valine:2-oxoglutarate aminotransferase, EC 2.6.1.42
   2-Oxoglutarate + L-Valine <=> L-Glutamate + 3-Methyl-2-oxobutanoate  (cytosol)
   Genes: k141_38986_22221_21172

3. L-Isoleucine:2-oxoglutarate aminotransferase, EC 2.6.1.42
   2-Oxoglutarate + L-Isoleucine <=> L-Glutamate + 3MOP  (cytosol)
   Genes: k141_38986_22221_21172